furaneol and mesifurane biosynthesis in an organism or community that the file does not name
Subsystem of metacyc_16_0_correct_with_REVERSE (sthiele/pyasp), a genome-scale metabolic model of an organism or community that the file does not name. It holds 6 reactions.
The model file names no subsystems; reactions are grouped by the subsystem or pathway that their identifiers have in BiGG, VMH, KEGG or MetaCyc, so a group may be only a fragment of its pathway.

reaction | equation | compartment | EC | gene rule | PMID
RXN-9566 | fructose-1,6-bisphosphate: C6H10O12P2 → norfuraneol: C5H5O3 | CCO-CYTOSOL | - | - | -
RXN-9563: 4-hydroxy-2,5-dimethylfuran-3(2H)-one:NADP+ oxidoreductase | 4-hydroxy-5-methyl-2-methylene-3(2H)-furanone: C6H5O3 + NADPH: C21H26N7O17P3 + H+: H → furaneol (keto form): C6H7O3 + NADP+: C21H25N7O17P3 | CCO-CYTOSOL | - | - | -
RXN-9571 | H+: H + furaneol (keto form): C6H7O3 → furaneol (enol form): C6H8O3 | CCO-CYTOSOL | - | - | -
RXN-9574 | furaneol (enol form): C6H8O3 + S-adenosyl-L-methionine: C15H23N6O5S → H+: H + methoxyfuraneol (enol form): C7H10O3 + S-adenosyl-L-homocysteine: C14H20N6O5S | CCO-CYTOSOL | - | - | -
RXN-9575 | methoxyfuraneol (enol form): C7H10O3 → H+: H + methoxyfuraneol (keto form): C7H9O3 | CCO-CYTOSOL | - | - | -
RXN-9577 | furaneol (keto form): C6H7O3 + beta-D-glucose: C6H12O6 → furaneol glucopyranoside: C12H17O9 + 2 H+: H | CCO-CYTOSOL | - | - | -